Cardiolipin Biosynthesis CL(i-15:0/i-17:0/24:0/a-25:0) (PW477974)

Organism: Homo sapiens
Category: Metabolic

Description:
Cardiolipin (CL) is an important component of the inner mitochondrial membrane where it constitutes about 20% of the total lipid composition. It is essential for the optimal function of numerous enzymes that are involved in mitochondrial energy metabolism (Wikipedia). Cardiolipin biosynthesis occurs mainly in the mitochondria, but there also exists an alternative synthesis route for CDP-diacylglycerol that takes place in the endoplasmic reticulum. This second route may supplement this pathway. All membrane-localized enzymes are coloured dark green in the image. First, dihydroxyacetone phosphate (or glycerone phosphate) from glycolysis is used by the cytosolic enzyme glycerol-3-phosphate dehydrogenase [NAD(+)] to synthesize sn-glycerol 3-phosphate. Second, the mitochondrial outer membrane enzyme glycerol-3-phosphate acyltransferase esterifies an acyl-group to the sn-1 position of sn-glycerol 3-phosphate to form 1-acyl-sn-glycerol 3-phosphate (lysophosphatidic acid or LPA). Third, the enzyme 1-acyl-sn-glycerol-3-phosphate acyltransferase converts LPA into phosphatidic acid (PA or 1,2-diacyl-sn-glycerol 3-phosphate) by esterifying an acyl-group to the sn-2 position of the glycerol backbone. PA is then transferred to the inner mitochondrial membrane to continue cardiolipin synthesis. Fourth, magnesium-dependent phosphatidate cytidylyltransferase catalyzes the conversion of PA into CDP-diacylglycerol. Fifth, CDP-diacylglycerol--glycerol-3-phosphate 3-phosphatidyltransferase synthesizes phosphatidylglycerophosphate (PGP). Sixth, phosphatidylglycerophosphatase and protein-tyrosine phosphatase dephosphorylates PGP to form phosphatidylglycerol (PG). Last, cardiolipin synthase catalyzes the synthesis of cardiolipin by transferring a phosphatidyl group from a second CDP-diacylglycerol to PG. It requires a divalent metal cation cofactor.

Reactions among these elements:
1. Dihydroxyacetone phosphate + NADH => Glycerol 3-phosphate + NAD; catalyst: Glycerol-3-phosphate dehydrogenase [NAD(+)], cytoplasmic (GPD1)
2. Isopentadecanoyl-CoA + Glycerol 3-phosphate => Coenzyme A + LysoPA(i-15:0/0:0); catalyst: Glycerol-3-phosphate acyltransferase

Proteins:
Glycerol-3-phosphate dehydrogenase [NAD(+)], cytoplasmic (GPD1, P21695); 1-Acyl-sn-glycerol-3-phosphate acyltransferase epsilon (AGPAT5, Q9NUQ2); Phosphatidate cytidylyltransferase 2 (CDS2, O95674); CDP-diacylglycerol--glycerol-3-phosphate 3-phosphatidyltransferase, mitochondrial (PGS1, Q32NB8); Phosphatidylglycerophosphatase and protein-tyrosine phosphatase 1 (PTPMT1, Q8WUK0); Cardiolipin synthase (CRLS1, Q9UJA2); Glycerol-3-phosphate acyltransferase

Genes in the diagram:
GPAM

Metabolites:
CDP-DG(i-15:0/i-17:0); Coenzyme A; Cytidine monophosphate; Cytidine triphosphate; Dihydroxyacetone phosphate; Glycerol 3-phosphate; Hydrogen Ion; Isoheptadecanoyl-CoA; Isopentadecanoyl-CoA; LysoPA(i-15:0/0:0); NAD; NADH; PA(i-15:0/i-17:0); PG(16:0/16:0); Phosphate; Pyrophosphate; Water

References:
PMID 16678169, PMID 21173190, PMID 22409430, PMID 18238778, PMID 16460752